One subsystem of 2_gapfilling_blastp (AuReMe/MeneVal), a genome-scale metabolic model of an organism or community that the file does not name: 5 reactions and 9 genes.

- H+ + pyruvate + 2-oxobutanoate => (S)-2-aceto-2-hydroxybutanoate + CO2 in the cytosol. 2-aceto-2-hydroxy-butyrate synthase, encoded by (c0095) or (c4690) or (c0096) or (c4691) or (c4596) or (c4595).
- L-isoleucine + 2-oxoglutarate <=> L-glutamate + (3S)-3-methyl-2-oxopentanoate in the cytosol. Branched-chain amino acid aminotransferase, encoded by c4692.
- (R)-2,3-dihydroxy-3-methylpentanoate => H2O + (3S)-3-methyl-2-oxopentanoate in the cytosol. 2,3-Dihydroxy-3-methylvalerate dehydratase, encoded by c4693.
- (R)-citramalate <=> citraconate + H2O in the cytosol. (R)-2-Methylmalate hydro-lyase, encoded by c0087.
- citraconate + H2O => (2R,3S)-3-methylmalate in the cytosol. RXN-7744, encoded by c0087.

Subsystem: L-isoleucine biosynthesis II